# Metabolic pathways - Paenibacillus glycanilyticus DQ-1
KEGG pathway pgly01100
Organism: Paenibacillus glycanilyticus DQ-1
The steps and any description are KEGG's general ones. This genome's genes are matched to them by orthology.
Only part of this genome's gene assignments is listed here.
Class: Pathway map

## Formaldehyde assimilation, ribulose monophosphate pathway (module M00345, complete in this genome)
1) D-Ribulose 5-phosphate + Formaldehyde <=> D-arabino-Hex-3-ulose 6-phosphate (R05338, EC 4.1.2.43). Catalysed by 3-hexulose-6-phosphate synthase: hxlA (ACR9FF_06210).
2) D-arabino-Hex-3-ulose 6-phosphate <=> D-Fructose 6-phosphate (R05339, EC 5.3.1.27). Catalysed by 6-phospho-3-hexuloisomerase: hxlB (ACR9FF_06205).
3) D-Fructose 6-phosphate <=> D-Fructose 1,6-bisphosphate. ATP + D-Fructose 6-phosphate <=> ADP + D-Fructose 1,6-bisphosphate (R00756, EC 2.7.1.11). Catalysed by 6-phosphofructokinase 1: pfkA (ACR9FF_10405).
4) D-Fructose 1,6-bisphosphate <=> D-Glyceraldehyde 3-phosphate. Reaction R01068.

## Assimilatory nitrate reduction, nitrate => ammonia (module M00531, complete in this genome)
1) Nitrate <=> Nitrite. Reaction R00791 or R00794 or R00796 or R00798.
2) Nitrite <=> Ammonia. Ammonia + 3 NAD+ + 2 H2O <=> Nitrite + 3 NADH + 3 H+ (R00787, EC 1.7.1.4). Catalysed by nitrite reductase [NAD(P)H] large subunit: nirB (ACR9FF_10670), nirB (ACR9FF_28810). Alternatively: Ammonia + 3 NADP+ + 2 H2O <=> Nitrite + 3 NADPH + 3 H+ (R00789, EC 1.7.1.4). Catalysed by nitrite reductase [NAD(P)H] large subunit: nirB.

## UDP-GlcNAc biosynthesis, prokaryotes, Fru-6P => UDP-GlcNAc (module M00909, complete in this genome)
1) D-Fructose 6-phosphate <=> D-Glucosamine 6-phosphate. Reaction R00768.
2) D-Glucosamine 6-phosphate <=> alpha-D-Glucosamine 1-phosphate. Reaction R02060.
3) alpha-D-Glucosamine 1-phosphate <=> N-Acetyl-alpha-D-glucosamine 1-phosphate. Acetyl-CoA + alpha-D-Glucosamine 1-phosphate <=> CoA + N-Acetyl-alpha-D-glucosamine 1-phosphate (R05332, EC 2.3.1.157). Catalysed by bifunctional UDP-N-acetylglucosamine pyrophosphorylase / glucosamine-1-phosphate N-acetyltransferase: glmU (ACR9FF_00195).
4) N-Acetyl-alpha-D-glucosamine 1-phosphate <=> UDP-N-acetyl-alpha-D-glucosamine. UTP + N-Acetyl-alpha-D-glucosamine 1-phosphate <=> Diphosphate + UDP-N-acetyl-alpha-D-glucosamine (R00416, EC 2.7.7.23). Catalysed by bifunctional UDP-N-acetylglucosamine pyrophosphorylase / glucosamine-1-phosphate N-acetyltransferase: glmU.

## Heme biosynthesis, plants and bacteria, glutamate => heme (module M00121, partly present)
1) L-Glutamate <=> L-Glutamyl-tRNA(Glu). tRNA(Glu) + L-Glutamate + ATP <=> L-Glutamyl-tRNA(Glu) + Diphosphate + AMP (R05578, EC 6.1.1.17, 6.1.1.24). Catalysed by glutamyl-tRNA synthetase: gluQRS (ACR9FF_16625); nondiscriminating glutamyl-tRNA synthetase: gltX (ACR9FF_27795).
2) L-Glutamyl-tRNA(Glu) <=> (S)-4-Amino-5-oxopentanoate. L-Glutamyl-tRNA(Glu) + NADPH + H+ <=> (S)-4-Amino-5-oxopentanoate + tRNA(Glu) + NADP+ (R04109, EC 1.2.1.70). Catalysed by glutamyl-tRNA reductase: hemA (ACR9FF_21720).
3) (S)-4-Amino-5-oxopentanoate <=> 5-Aminolevulinate. Reaction R02272.
4) 5-Aminolevulinate <=> Porphobilinogen. Reaction R00036.
5) Porphobilinogen <=> Hydroxymethylbilane. 4 Porphobilinogen + H2O <=> Hydroxymethylbilane + 4 Ammonia (R00084, EC 2.5.1.61). Catalysed by hydroxymethylbilane synthase: hemC (ACR9FF_21705).
6) Hydroxymethylbilane <=> Uroporphyrinogen III. Hydroxymethylbilane <=> Uroporphyrinogen III + H2O (R03165, EC 4.2.1.75). Catalysed by uroporphyrinogen III methyltransferase / synthase: cobA (ACR9FF_21700).
7) Uroporphyrinogen III <=> Coproporphyrinogen III. Uroporphyrinogen III <=> Coproporphyrinogen III + 4 CO2 (R03197, EC 4.1.1.37). Catalysed by uroporphyrinogen decarboxylase: hemE (ACR9FF_10315).
8) Coproporphyrinogen III <=> Protoporphyrinogen IX. Reaction R03220 or R06895.
9) Protoporphyrinogen IX <=> Protoporphyrin. Reaction R03222 or R09489 or R12605.
10) Protoporphyrin <=> Heme. Reaction R00310.

## NAD biosynthesis, aspartate => quinolinate => NAD (module M00115, partly present)
1) L-Aspartate <=> Iminoaspartate. Reaction R00481 or R07410 or R07407.
2) Iminoaspartate <=> Quinolinate. Quinolinate + 2 H2O + Orthophosphate <=> Iminoaspartate + Glycerone phosphate (R04292, EC 2.5.1.72). Catalysed by quinolinate synthase: nadA (ACR9FF_00355).
3) Quinolinate <=> Nicotinate D-ribonucleotide. Reaction R03348.
4) Nicotinate D-ribonucleotide <=> Deamino-NAD+. ATP + Nicotinate D-ribonucleotide <=> Diphosphate + Deamino-NAD+ (R03005, EC 2.7.7.18). Catalysed by nicotinate-nucleotide adenylyltransferase: nadD (ACR9FF_19770), nadD (ACR9FF_26730).
5) Deamino-NAD+ <=> NAD+. ATP + Deamino-NAD+ + Ammonia <=> AMP + Diphosphate + NAD+ (R00189, EC 6.3.1.5). Catalysed by NAD+ synthase: nadE (ACR9FF_24890), nadE (ACR9FF_26725).

## Pentose phosphate pathway, oxidative phase, glucose-6P => ribulose-5P (module M00006, partly present)
1) beta-D-Glucose 6-phosphate <=> D-Glucono-1,5-lactone 6-phosphate. Reaction R02736 or R10907.
2) D-Glucono-1,5-lactone 6-phosphate <=> 6-Phospho-D-gluconate. Reaction R02035.
3) 6-Phospho-D-gluconate <=> D-Ribulose 5-phosphate. 6-Phospho-D-gluconate + NADP+ <=> D-Ribulose 5-phosphate + CO2 + NADPH + H+ (R01528, EC 1.1.1.44). Catalysed by 6-phosphogluconate dehydrogenase: gndA (ACR9FF_18675). Alternatively: 6-Phospho-D-gluconate + NAD+ <=> D-Ribulose 5-phosphate + CO2 + NADH + H+ (R10221, EC 1.1.1.343). Catalysed by 6-phosphogluconate dehydrogenase: gndA.

## Further reactions
- Acetyl-CoA <=> Malonyl-CoA. ATP + Acetyl-CoA + HCO3- <=> ADP + Orthophosphate + Malonyl-CoA (R00742, EC 6.4.1.2). Catalysed by acetyl-CoA carboxylase, biotin carboxylase subunit: accC (ACR9FF_11315); acetyl-CoA carboxylase carboxyl transferase subunit beta: accD (ACR9FF_21915).
- Fumarate <=> (S)-Malate. (S)-Malate <=> Fumarate + H2O (R01082, EC 4.2.1.2). Catalysed by fumarate hydratase, class II: fumC (ACR9FF_04020).
- Phosphoenolpyruvate <=> Oxaloacetate. Orthophosphate + Oxaloacetate <=> H2O + Phosphoenolpyruvate + CO2 (R00345, EC 4.1.1.31). Catalysed by phosphoenolpyruvate carboxylase: ppc (ACR9FF_27375).
- Succinate <=> Succinyl-CoA. ATP + Succinate + CoA <=> ADP + Orthophosphate + Succinyl-CoA (R00405, EC 6.2.1.5). Catalysed by succinyl-CoA synthetase alpha subunit: sucD (ACR9FF_17220); succinyl-CoA synthetase beta subunit: sucC (ACR9FF_17225).
- 2-Oxoglutarate <=> L-Glutamate. L-Glutamate + NADP+ + H2O <=> 2-Oxoglutarate + Ammonia + NADPH + H+ (R00248, EC 1.4.1.4). Catalysed by glutamate dehydrogenase (NADP+): gdhA (ACR9FF_08230).
- D-Glyceraldehyde 3-phosphate <=> Glycerone phosphate (R01015, EC 5.3.1.1). Catalysed by triosephosphate isomerase (TIM): tpiA (ACR9FF_01010).
- 7,8-Dihydroneopterin <=> 6-(Hydroxymethyl)-7,8-dihydropterin. 7,8-Dihydroneopterin <=> Glycolaldehyde + 6-(Hydroxymethyl)-7,8-dihydropterin (R03504, EC 4.1.2.25). Catalysed by 7,8-dihydroneopterin aldolase/epimerase/oxygenase: folB (ACR9FF_00410).
- 6-(Hydroxymethyl)-7,8-dihydropterin <=> 6-Hydroxymethyl-7,8-dihydropterin diphosphate. ATP + 6-(Hydroxymethyl)-7,8-dihydropterin <=> AMP + 6-Hydroxymethyl-7,8-dihydropterin diphosphate (R03503, EC 2.7.6.3). Catalysed by 2-amino-4-hydroxy-6-hydroxymethyldihydropteridine diphosphokinase: folK (ACR9FF_00415).
- 6-(Hydroxymethyl)-7,8-dihydropterin <=> Dihydropteroate. 6-(Hydroxymethyl)-7,8-dihydropterin + 4-Aminobenzoate <=> Dihydropteroate + H2O (R03066, EC 2.5.1.15). Catalysed by dihydropteroate synthase: folP (ACR9FF_00405).
- 6-Hydroxymethyl-7,8-dihydropterin diphosphate <=> Dihydropteroate. 6-Hydroxymethyl-7,8-dihydropterin diphosphate + 4-Aminobenzoate <=> Diphosphate + Dihydropteroate (R03067, EC 2.5.1.15). Catalysed by dihydropteroate synthase: folP.
- L-Methionine <=> S-Adenosyl-L-methionine. Orthophosphate + Diphosphate + S-Adenosyl-L-methionine <=> ATP + L-Methionine + H2O (R00177, EC 2.5.1.6). Catalysed by S-adenosylmethionine synthetase: metK (ACR9FF_28135).
- 5-Methylthio-D-ribose <=> S-Methyl-5-thio-D-ribose 1-phosphate. ATP + 5-Methylthio-D-ribose <=> ADP + S-Methyl-5-thio-D-ribose 1-phosphate (R04143, EC 2.7.1.100). Catalysed by 5-methylthioribose kinase: mtnK (ACR9FF_22600).
- S-Methyl-5-thio-D-ribose 1-phosphate <=> S-Methyl-5-thio-D-ribulose 1-phosphate (R04420, EC 5.3.1.23). Catalysed by methylthioribose-1-phosphate isomerase: mtnA (ACR9FF_22605).
- Uroporphyrinogen III <=> Precorrin 2. 2 S-Adenosyl-L-methionine + Uroporphyrinogen III <=> 2 S-Adenosyl-L-homocysteine + Precorrin 2 (R03194, EC 2.1.1.107). Catalysed by uroporphyrinogen III methyltransferase / synthase: cobA.
- 5'-Phosphoribosyl-N-formylglycinamide <=> 2-(Formamido)-N1-(5'-phosphoribosyl)acetamidine. ATP + 5'-Phosphoribosyl-N-formylglycinamide + L-Glutamine + H2O <=> ADP + Orthophosphate + 2-(Formamido)-N1-(5'-phosphoribosyl)acetamidine + L-Glutamate (R04463, EC 6.3.5.3). Catalysed by phosphoribosylformylglycinamidine synthase subunit PurL: purL (ACR9FF_04450).
- 2-(Formamido)-N1-(5'-phosphoribosyl)acetamidine <=> Aminoimidazole ribotide. ATP + 2-(Formamido)-N1-(5'-phosphoribosyl)acetamidine <=> ADP + Orthophosphate + Aminoimidazole ribotide (R04208, EC 6.3.3.1). Catalysed by phosphoribosylformylglycinamidine cyclo-ligase: purM (ACR9FF_04460).
- Pyruvate <=> (S)-2-Acetolactate. (S)-2-Acetolactate + CO2 <=> 2 Pyruvate (R00226, EC 2.2.1.6). Catalysed by acetolactate synthase I/III small subunit: ilvN (ACR9FF_06860), ilvN (ACR9FF_14450).
- 2-Oxobutanoate <=> (S)-2-Aceto-2-hydroxybutanoate. Pyruvate + 2-Oxobutanoate <=> (S)-2-Aceto-2-hydroxybutanoate + CO2 (R08648, EC 2.2.1.6). Catalysed by acetolactate synthase I/III small subunit: ilvN.
- Phosphoenolpyruvate <=> Pyruvate. ATP + Pyruvate <=> ADP + Phosphoenolpyruvate (R00200, EC 2.7.1.40). Catalysed by pyruvate kinase: pyk (ACR9FF_05570), pyk (ACR9FF_21905).
- 1-(5-Phospho-D-ribosyl)-ATP <=> Phosphoribosyl-AMP. 1-(5-Phospho-D-ribosyl)-ATP + H2O <=> Phosphoribosyl-AMP + Diphosphate (R04035, EC 3.6.1.31). Catalysed by phosphoribosyl-AMP cyclohydrolase / phosphoribosyl-ATP pyrophosphohydrolase: hisIE (ACR9FF_00935).
- Phosphoribosyl-AMP <=> 5-(5-Phospho-D-ribosylaminoformimino)-1-(5-phosphoribosyl)-imidazole-4-carboxamide. Phosphoribosyl-AMP + H2O <=> 5-(5-Phospho-D-ribosylaminoformimino)-1-(5-phosphoribosyl)-imidazole-4-carboxamide (R04037, EC 3.5.4.19). Catalysed by phosphoribosyl-AMP cyclohydrolase / phosphoribosyl-ATP pyrophosphohydrolase: hisIE.
- 3-(Imidazol-4-yl)-2-oxopropyl phosphate <=> L-Histidinol phosphate. L-Histidinol phosphate + 2-Oxoglutarate <=> 3-(Imidazol-4-yl)-2-oxopropyl phosphate + L-Glutamate (R03243, EC 2.6.1.9). Catalysed by histidinol-phosphate aminotransferase: hisC (ACR9FF_11915), hisC (ACR9FF_28545).
- Glycine <=> Ammonia. Glycine + Tetrahydrofolate + NAD+ <=> 5,10-Methylenetetrahydrofolate + Ammonia + CO2 + NADH + H+ (R01221, EC 1.4.1.27). Catalysed by dihydrolipoyl dehydrogenase: lpdA (ACR9FF_06050), lpdA (ACR9FF_11400), lpdA (ACR9FF_13125).
- GTP <=> 2,5-Diamino-6-(5-phospho-D-ribosylamino)pyrimidin-4(3H)-one. GTP + 4 H2O <=> Formate + 2,5-Diamino-6-(5-phospho-D-ribosylamino)pyrimidin-4(3H)-one + 2 Orthophosphate (R00425, EC 3.5.4.25). Catalysed by 3,4-dihydroxy 2-butanone 4-phosphate synthase / GTP cyclohydrolase II: ribB (ACR9FF_11550).
- D-Ribulose 5-phosphate <=> L-3,4-Dihydroxybutan-2-one 4-phosphate. D-Ribulose 5-phosphate <=> L-3,4-Dihydroxybutan-2-one 4-phosphate + Formate (R07281, EC 4.1.99.12). Catalysed by 3,4-dihydroxy 2-butanone 4-phosphate synthase / GTP cyclohydrolase II: ribB.
- 6,7-Dimethyl-8-(D-ribityl)lumazine <=> Riboflavin. 2 6,7-Dimethyl-8-(D-ribityl)lumazine <=> Riboflavin + 5-Amino-6-(1-D-ribitylamino)uracil (R00066, EC 2.5.1.9). Catalysed by riboflavin synthase: ribE (ACR9FF_11545).
- Thiamin monophosphate <=> Thiamin diphosphate. ATP + Thiamin monophosphate <=> ADP + Thiamin diphosphate (R00617, EC 2.7.4.16). Catalysed by thiamine-monophosphate kinase: thiL (ACR9FF_05265).
- (2S,4S)-4-Hydroxy-2,3,4,5-tetrahydrodipicolinate <=> 2,3,4,5-Tetrahydrodipicolinate. 2,3,4,5-Tetrahydrodipicolinate + NAD+ + H2O <=> (2S,4S)-4-Hydroxy-2,3,4,5-tetrahydrodipicolinate + NADH + H+ (R04198, EC 1.17.1.8). Catalysed by 4-hydroxy-tetrahydrodipicolinate reductase: dapB (ACR9FF_11995).
- (2S,4S)-4-Hydroxy-2,3,4,5-tetrahydrodipicolinate <=> 2,3,4,5-Tetrahydrodipicolinate. 2,3,4,5-Tetrahydrodipicolinate + NADP+ + H2O <=> (2S,4S)-4-Hydroxy-2,3,4,5-tetrahydrodipicolinate + NADPH + H+ (R04199, EC 1.17.1.8). Catalysed by 4-hydroxy-tetrahydrodipicolinate reductase: dapB.
- LL-2,6-Diaminoheptanedioate <=> meso-2,6-Diaminoheptanedioate (R02735, EC 5.1.1.7). Catalysed by diaminopimelate epimerase: dapF (ACR9FF_18470).
- L-Homocysteine <=> L-Methionine. 5-Methyltetrahydropteroyltri-L-glutamate + L-Homocysteine <=> Tetrahydropteroyltri-L-glutamate + L-Methionine (R04405, EC 2.1.1.14). Catalysed by 5-methyltetrahydropteroyltriglutamate--homocysteine methyltransferase: metE (ACR9FF_14120).
- (2S,3R)-3-Hydroxybutane-1,2,3-tricarboxylate <=> Succinate. (2S,3R)-3-Hydroxybutane-1,2,3-tricarboxylate <=> Pyruvate + Succinate (R00409, EC 4.1.3.30). Catalysed by methylisocitrate lyase: prpB (ACR9FF_13825).
- Enzyme N6-(dihydrolipoyl)lysine <=> Enzyme N6-(lipoyl)lysine. Enzyme N6-(dihydrolipoyl)lysine + NAD+ <=> Enzyme N6-(lipoyl)lysine + NADH + H+ (R07618, EC 1.8.1.4). Catalysed by dihydrolipoyl dehydrogenase: lpdA.
- N-Acetyl-L-glutamate <=> N-Acetyl-L-glutamate 5-phosphate. ATP + N-Acetyl-L-glutamate <=> ADP + N-Acetyl-L-glutamate 5-phosphate (R02649, EC 2.7.2.8). Catalysed by acetylglutamate kinase: argB (ACR9FF_27990).
- N-Acetyl-L-glutamate 5-phosphate <=> N-Acetyl-L-glutamate 5-semialdehyde. N-Acetyl-L-glutamate 5-semialdehyde + Orthophosphate + NADP+ <=> N-Acetyl-L-glutamate 5-phosphate + NADPH + H+ (R03443, EC 1.2.1.38). Catalysed by N-acetyl-gamma-glutamyl-phosphate reductase: argC (ACR9FF_17640), argC (ACR9FF_28000).
- Pantetheine 4'-phosphate <=> Dephospho-CoA. ATP + Pantetheine 4'-phosphate <=> Diphosphate + Dephospho-CoA (R03035, EC 2.7.7.3). Catalysed by pantetheine-phosphate adenylyltransferase: coaD (ACR9FF_17390).
- 7-Carboxy-7-carbaguanine <=> 7-Cyano-7-carbaguanine. 2 ATP + Ammonia + 7-Carboxy-7-carbaguanine <=> 2 AMP + 2 Diphosphate + 7-Cyano-7-carbaguanine (R09978, EC 6.3.4.20). Catalysed by 7-cyano-7-deazaguanine synthase: queC (ACR9FF_21160).
- 2-Dehydro-3-deoxy-D-arabino-heptonate 7-phosphate <=> 3-Dehydroquinate. 2-Dehydro-3-deoxy-D-arabino-heptonate 7-phosphate <=> 3-Dehydroquinate + Orthophosphate (R03083, EC 4.2.3.4). Catalysed by 3-dehydroquinate synthase: aroB (ACR9FF_11875).
- Acetyl phosphate <=> Acetyl-CoA. Acetyl-CoA + Orthophosphate <=> CoA + Acetyl phosphate (R00230, EC 2.3.1.8). Catalysed by putative phosphotransacetylase: pduL (ACR9FF_16750).
- D-Glucose 1-phosphate <=> UDP-glucose. UTP + D-Glucose 1-phosphate <=> Diphosphate + UDP-glucose (R00289, EC 2.7.7.9). Catalysed by UTP--glucose-1-phosphate uridylyltransferase: galU (ACR9FF_02120).
- Orotate + 5-Phospho-alpha-D-ribose 1-diphosphate <=> Orotidine 5'-phosphate. Orotidine 5'-phosphate + Diphosphate <=> Orotate + 5-Phospho-alpha-D-ribose 1-diphosphate (R01870, EC 2.4.2.10). Catalysed by orotate phosphoribosyltransferase: pyrE (ACR9FF_12430), pyrE (ACR9FF_18980).
- ADP-glucose <=> Amylose. ADP-glucose + Amylose <=> ADP + Amylose (R02421, EC 2.4.1.21). Catalysed by starch synthase: glgA (ACR9FF_05375), glgA (ACR9FF_11105).
- L-Threonine <=> 2-Oxobutanoate. L-Threonine <=> 2-Oxobutanoate + Ammonia (R00996, EC 4.3.1.19). Catalysed by threonine dehydratase: ilvA (ACR9FF_02590).
- L-Serine <=> O-Acetyl-L-serine. L-Serine + Acetyl-CoA <=> O-Acetyl-L-serine + CoA (R00586, EC 2.3.1.30). Catalysed by serine O-acetyltransferase: cysE (ACR9FF_27790).
- dTMP <=> dTDP. ATP + dTMP <=> ADP + dTDP (R02094, EC 2.7.4.9). Catalysed by dTMP kinase: tmk (ACR9FF_00090).
- Futalosine <=> Dehypoxanthine futalosine. Futalosine + H2O <=> Dehypoxanthine futalosine + Hypoxanthine (R08587, EC 3.2.2.26). Catalysed by futalosine hydrolase: ACR9FF_02020.
- Dehypoxanthine futalosine <=> Cyclic dehypoxanthine futalosine. Dehypoxanthine futalosine + S-Adenosyl-L-methionine <=> Cyclic dehypoxanthine futalosine + 5'-Deoxyadenosine + L-Methionine (R08588, EC 1.21.98.1). Catalysed by cyclic dehypoxanthinyl futalosine synthase: mqnC (ACR9FF_23380).
- L-Tyrosine <=> 3-(4-Hydroxyphenyl)pyruvate. L-Tyrosine + 2-Oxoglutarate <=> 3-(4-Hydroxyphenyl)pyruvate + L-Glutamate (R00734, EC 2.6.1.9). Catalysed by histidinol-phosphate aminotransferase: hisC.
- L-Aspartate <=> beta-Alanine. L-Aspartate <=> beta-Alanine + CO2 (R00489, EC 4.1.1.11). Catalysed by aspartate 1-decarboxylase: panD (ACR9FF_12035).
- GTP <=> (8S)-3',8-Cyclo-7,8-dihydroguanosine 5'-triphosphate. GTP + S-Adenosyl-L-methionine + Reduced acceptor <=> (8S)-3',8-Cyclo-7,8-dihydroguanosine 5'-triphosphate + 5'-Deoxyadenosine + L-Methionine + Acceptor (R09394, EC 4.1.99.22). Catalysed by GTP 3',8-cyclase: moaA (ACR9FF_22555).
- L-Serine <=> Pyruvate. L-Serine <=> Pyruvate + Ammonia (R00220, EC 4.3.1.19). Catalysed by threonine dehydratase: ilvA.
- D-Glucose 1-phosphate <=> CDP-glucose. CTP + D-Glucose 1-phosphate <=> Diphosphate + CDP-glucose (R00956, EC 2.7.7.33). Catalysed by glucose-1-phosphate cytidylyltransferase: rfbF (ACR9FF_18820).
- GDP-mannose <=> GDP-4-dehydro-6-deoxy-D-mannose. GDP-mannose <=> GDP-4-dehydro-6-deoxy-D-mannose + H2O (R00888, EC 4.2.1.47). Catalysed by GDPmannose 4,6-dehydratase: gmd (ACR9FF_02305), gmd (ACR9FF_17505).
- Xanthosine 5'-phosphate <=> GMP. ATP + Xanthosine 5'-phosphate + Ammonia <=> AMP + Diphosphate + GMP (R01230, EC 6.3.5.2). Catalysed by GMP synthase (glutamine-hydrolysing): guaA (ACR9FF_04330).
- Xanthosine 5'-phosphate <=> GMP. ATP + Xanthosine 5'-phosphate + L-Glutamine + H2O <=> AMP + Diphosphate + GMP + L-Glutamate (R01231, EC 6.3.5.2). Catalysed by GMP synthase (glutamine-hydrolysing): guaA.
- Sulfate <=> Adenylyl sulfate. ATP + Sulfate <=> Diphosphate + Adenylyl sulfate (R00529, EC 2.7.7.4). Catalysed by sulfate adenylyltransferase subunit 2: cysD (ACR9FF_20745).
- Adenylyl sulfate <=> 3'-Phosphoadenylyl sulfate. ATP + Adenylyl sulfate <=> ADP + 3'-Phosphoadenylyl sulfate (R00509, EC 2.7.1.25). Catalysed by adenylylsulfate kinase: cysC (ACR9FF_21825).
- Sulfite <=> Hydrogen sulfide. Hydrogen sulfide + 3 NADP+ + 3 H2O <=> Sulfite + 3 NADPH + 3 H+ (R00858, EC 1.8.1.2). Catalysed by sulfite reductase (NADPH) hemoprotein beta-component: cysI (ACR9FF_08485).
- Dihydrolipoylprotein <=> Lipoylprotein. Dihydrolipoylprotein + NAD+ <=> Lipoylprotein + NADH + H+ (R03815, EC 1.8.1.4). Catalysed by dihydrolipoyl dehydrogenase: lpdA.
- 3-Phospho-D-glycerate <=> 3-Phosphonooxypyruvate. 3-Phospho-D-glycerate + NAD+ <=> 3-Phosphonooxypyruvate + NADH + H+ (R01513, EC 1.1.1.95). Catalysed by D-3-phosphoglycerate dehydrogenase / 2-oxoglutarate reductase: serA (ACR9FF_11645).
- Phenylpyruvate <=> L-Phenylalanine. L-Phenylalanine + 2-Oxoglutarate <=> Phenylpyruvate + L-Glutamate (R00694, EC 2.6.1.9). Catalysed by histidinol-phosphate aminotransferase: hisC.
- UDP-glucuronate <=> UDP-D-galacturonate (R01385, EC 5.1.3.6). Catalysed by UDP-glucuronate 4-epimerase: ACR9FF_26630.
- Ubiquinone + NADH + H+ => Ubiquinol + NAD+. Ubiquinone + NADH + H+ + 4 H+ <=> Ubiquinol + NAD+ + 4 H+ (R11945, EC 7.1.1.2). Catalysed by NADH-quinone oxidoreductase subunit H: nuoH (ACR9FF_28295); NADH-quinone oxidoreductase subunit L: nuoL (ACR9FF_28275).
- D-Ribose 5-phosphate + D-Glyceraldehyde 3-phosphate + L-Glutamine <=> Pyridoxal phosphate. D-Ribose 5-phosphate + D-Glyceraldehyde 3-phosphate + L-Glutamine <=> Pyridoxal phosphate + L-Glutamate + 3 H2O + Orthophosphate (R10089, EC 4.3.3.6). Catalysed by pyridoxal 5'-phosphate synthase pdxS subunit: pdxS (ACR9FF_00495).
- 2-Oxoadipate <=> Glutaryl-CoA. 2-Oxoadipate + CoA + NAD+ <=> Glutaryl-CoA + CO2 + NADH + H+ (R01933, EC 1.2.1.-). Catalysed by dihydrolipoyl dehydrogenase: lpdA; 2-oxoglutarate dehydrogenase E2 component (dihydrolipoamide succinyltransferase): odhB (ACR9FF_23145).
- Propanoyl-CoA <=> Propanoyl phosphate. Propanoyl-CoA + Orthophosphate <=> Propanoyl phosphate + CoA (R00921, EC 2.3.1.8). Catalysed by putative phosphotransacetylase: pduL.
- L-Aspartate <=> D-Aspartate (R00491, EC 5.1.1.13). Catalysed by aspartate racemase: ACR9FF_15945.
- Acetaldehyde <=> Acetate. Acetaldehyde + NADP+ + H2O <=> Acetate + NADPH + H+ (R00711, EC 1.2.1.-). Catalysed by aldehyde dehydrogenase: adh (ACR9FF_26295).
- alpha-D-Ribose 1,2-cyclic phosphate 5-phosphate <=> D-Ribose 1,5-bisphosphate. alpha-D-Ribose 1,2-cyclic phosphate 5-phosphate + H2O <=> D-Ribose 1,5-bisphosphate (R10205, EC 3.1.4.55). Catalysed by phosphoribosyl 1,2-cyclic phosphate phosphodiesterase: ACR9FF_13080.
- Pyruvate <=> Acetyl-CoA. Pyruvate + CoA + NAD+ <=> Acetyl-CoA + CO2 + NADH + H+ (R00209, EC 1.2.1.104). Catalysed by dihydrolipoyl dehydrogenase: lpdA.
- Phosphoenolpyruvate <=> Pyruvate. Nucleoside triphosphate + Pyruvate <=> NDP + Phosphoenolpyruvate (R02320, EC 2.7.1.40). Catalysed by pyruvate kinase: pyk.
- 2-Oxoglutarate <=> Succinyl-CoA. 2-Oxoglutarate + CoA + NAD+ <=> Succinyl-CoA + CO2 + NADH + H+ (R08549, EC 1.2.1.105). Catalysed by dihydrolipoyl dehydrogenase: lpdA; 2-oxoglutarate dehydrogenase E2 component (dihydrolipoamide succinyltransferase): odhB.
- L-Phenylalanine <=> 2-Phenylacetamide. L-Phenylalanine + Oxygen <=> 2-Phenylacetamide + CO2 (R00698, EC 1.11.1.21). Catalysed by catalase-peroxidase: katG (ACR9FF_08320).
- 4-Coumaryl alcohol <=> p-Hydroxyphenyl lignin (R04007, EC 1.11.1.21). Catalysed by catalase-peroxidase: katG.
- Coniferyl alcohol <=> Guaiacyl lignin (R02596, EC 1.11.1.21). Catalysed by catalase-peroxidase: katG.
- Sinapyl alcohol <=> Syringyl lignin (R03919, EC 1.11.1.21). Catalysed by catalase-peroxidase: katG.
- Itaconate <=> Itaconyl-CoA. ATP + Itaconate + CoA <=> ADP + Orthophosphate + Itaconyl-CoA (R02404, EC 6.2.1.5). Catalysed by succinyl-CoA synthetase alpha subunit: sucD; succinyl-CoA synthetase beta subunit: sucC.
- 2-Deoxy-5-keto-D-gluconic acid 6-phosphate <=> 2-Deoxy-5-keto-D-gluconic acid. 2-Deoxy-5-keto-D-gluconic acid + ATP <=> 2-Deoxy-5-keto-D-gluconic acid 6-phosphate + ADP (R05661, EC 2.7.1.92). Catalysed by 5-dehydro-2-deoxygluconokinase: iolC (ACR9FF_09210).
- GDP <=> GTP. GTP + Pyruvate <=> GDP + Phosphoenolpyruvate (R00430, EC 2.7.1.40). Catalysed by pyruvate kinase: pyk.
- Guanine <=> GMP. GMP + Diphosphate <=> Guanine + 5-Phospho-alpha-D-ribose 1-diphosphate (R01229, EC 2.4.2.8). Catalysed by hypoxanthine phosphoribosyltransferase: hpt (ACR9FF_00325).
- Xanthine <=> Xanthosine 5'-phosphate. Xanthosine 5'-phosphate + Diphosphate <=> Xanthine + 5-Phospho-alpha-D-ribose 1-diphosphate (R02142, EC 2.4.2.8). Catalysed by hypoxanthine phosphoribosyltransferase: hpt.
- Deoxyguanosine <=> dGMP. dGMP + H2O <=> Deoxyguanosine + Orthophosphate (R01968, EC 3.1.3.89). Catalysed by 5'-deoxynucleotidase: yfbR (ACR9FF_07765).
- Tetrahydrofolate <=> 10-Formyltetrahydrofolate. 10-Formyltetrahydrofolate + H2O <=> Formate + Tetrahydrofolate (R00944, EC 3.5.1.10). Catalysed by formyltetrahydrofolate deformylase: purU (ACR9FF_06600).
- dATP <=> dADP. dATP + Pyruvate <=> dADP + Phosphoenolpyruvate (R01138, EC 2.7.1.40). Catalysed by pyruvate kinase: pyk.
- dAMP <=> Deoxyadenosine. dAMP + H2O <=> Deoxyadenosine + Orthophosphate (R02088, EC 3.1.3.89). Catalysed by 5'-deoxynucleotidase: yfbR.
- Hypoxanthine <=> Adenine. Adenine + H2O <=> Hypoxanthine + Ammonia (R01244, EC 3.5.4.2). Catalysed by adenine deaminase: ade (ACR9FF_08870).
- IMP <=> Hypoxanthine. IMP + Diphosphate <=> Hypoxanthine + 5-Phospho-alpha-D-ribose 1-diphosphate (R01132, EC 2.4.2.8). Catalysed by hypoxanthine phosphoribosyltransferase: hpt.
- 3-Methyl-2-oxobutanoic acid <=> L-Valine. L-Valine + H2O + NAD+ <=> 3-Methyl-2-oxobutanoic acid + Ammonia + NADH + H+ (R01434, EC 1.4.1.9). Catalysed by leucine dehydrogenase: ACR9FF_29080.
- (S)-3-Methyl-2-oxopentanoic acid <=> L-Isoleucine. L-Isoleucine + NAD+ + H2O <=> (S)-3-Methyl-2-oxopentanoic acid + Ammonia + NADH + H+ (R02196, EC 1.4.1.9). Catalysed by leucine dehydrogenase: ACR9FF_29080.
- Cytidine <=> Uridine. Cytidine + H2O <=> Uridine + Ammonia (R01878, EC 3.5.4.5). Catalysed by cytidine deaminase: cdd (ACR9FF_10970).
- CMP <=> Cytidine. ATP + Cytidine <=> ADP + CMP (R00513, EC 2.7.1.48). Catalysed by uridine kinase: udk (ACR9FF_08920).
- CMP <=> Cytidine. UTP + Cytidine <=> UDP + CMP (R00516). Catalysed by uridine kinase: udk.
- CMP <=> Cytidine. GTP + Cytidine <=> GDP + CMP (R00517, EC 2.7.1.48). Catalysed by uridine kinase: udk.
- CMP <=> Cytidine. dATP + Cytidine <=> dADP + CMP (R01548). Catalysed by uridine kinase: udk.
- CMP <=> Cytidine. dGTP + Cytidine <=> dGDP + CMP (R02091). Catalysed by uridine kinase: udk.
- CMP <=> Cytidine. dCTP + Cytidine <=> dCDP + CMP (R02371). Catalysed by uridine kinase: udk.
- CMP <=> Cytidine. dUTP + Cytidine <=> dUDP + CMP (R02372). Catalysed by uridine kinase: udk.
- dUDP <=> dUMP. ATP + dUMP <=> ADP + dUDP (R02098, EC 2.7.4.9). Catalysed by dTMP kinase: tmk.
- Uroporphyrinogen I <=> Coproporphyrinogen I. Uroporphyrinogen I <=> Coproporphyrinogen I + 4 CO2 (R04972, EC 4.1.1.37). Catalysed by uroporphyrinogen decarboxylase: hemE.
- Heme <=> Heme O. Heme + H2O + trans,trans-Farnesyl diphosphate <=> Heme O + Diphosphate (R07411, EC 2.5.1.141). Catalysed by heme o synthase: cyoE (ACR9FF_23785).
- alpha-D-Ribose 1-phosphate <=> D-Ribose 5-phosphate (R01057, EC 5.4.2.7). Catalysed by phosphopentomutase: deoB (ACR9FF_11470).
- UMP <=> Uracil. UMP + Diphosphate <=> Uracil + 5-Phospho-alpha-D-ribose 1-diphosphate (R00966, EC 2.4.2.9). Catalysed by pyrimidine operon attenuation protein / uracil phosphoribosyltransferase: pyrR (ACR9FF_19010).
- UMP <=> Uridine. UTP + Uridine <=> UDP + UMP (R00967). Catalysed by uridine kinase: udk.
- UMP <=> Uridine. GTP + Uridine <=> GDP + UMP (R00968, EC 2.7.1.48). Catalysed by uridine kinase: udk.
- UMP <=> Uridine. ITP + Uridine <=> IDP + UMP (R00970). Catalysed by uridine kinase: udk.
- UMP <=> Uridine. dGTP + Uridine <=> dGDP + UMP (R01880). Catalysed by uridine kinase: udk.
- UMP <=> Uridine. dTTP + Uridine <=> dTDP + UMP (R02097). Catalysed by uridine kinase: udk.
- UMP <=> Uridine. dCTP + Uridine <=> dCDP + UMP (R02327). Catalysed by uridine kinase: udk.
- UMP <=> Uridine. dUTP + Uridine <=> dUDP + UMP (R02332). Catalysed by uridine kinase: udk.
- myo-Inositol <=> 2,4,6/3,5-Pentahydroxycyclohexanone. myo-Inositol + NAD+ <=> 2,4,6/3,5-Pentahydroxycyclohexanone + NADH + H+ (R01183, EC 1.1.1.18). Catalysed by myo-inositol 2-dehydrogenase / D-chiro-inositol 1-dehydrogenase: iolG (ACR9FF_09220).
- 3-Hydroxyanthranilate <=> Cinnavalininate. 2 3-Hydroxyanthranilate + 4 Oxygen <=> Cinnavalininate + 2 Superoxide + 2 Hydrogen peroxide + 2 H+ (R02670, EC 1.11.1.21). Catalysed by catalase-peroxidase: katG.
- dGDP <=> dGTP. dGTP + Pyruvate <=> dGDP + Phosphoenolpyruvate (R01858, EC 2.7.1.40). Catalysed by pyruvate kinase: pyk.
- 4-Methyl-2-oxopentanoate <=> L-Leucine. L-Leucine + H2O + NAD+ <=> 4-Methyl-2-oxopentanoate + Ammonia + NADH + H+ (R01088, EC 1.4.1.9). Catalysed by leucine dehydrogenase: ACR9FF_29080.
- Thiamine <=> 5-(2-Hydroxyethyl)-4-methylthiazole + 4-Amino-5-hydroxymethyl-2-methylpyrimidine. Thiamine + H2O <=> 4-Amino-5-hydroxymethyl-2-methylpyrimidine + 5-(2-Hydroxyethyl)-4-methylthiazole + H+ (R02133, EC 3.5.99.2). Catalysed by thiaminase (transcriptional activator TenA): tenA (ACR9FF_26210).
- 4-Amino-5-aminomethyl-2-methylpyrimidine <=> 4-Amino-5-hydroxymethyl-2-methylpyrimidine. 4-Amino-5-aminomethyl-2-methylpyrimidine + H2O <=> 4-Amino-5-hydroxymethyl-2-methylpyrimidine + Ammonia (R09993, EC 3.5.99.2). Catalysed by thiaminase (transcriptional activator TenA): tenA.
- Thymidine <=> dTMP. dTMP + H2O <=> Thymidine + Orthophosphate (R01569, EC 3.1.3.89). Catalysed by 5'-deoxynucleotidase: yfbR.
- Urea-1-carboxylate <=> CO2. Urea-1-carboxylate + H2O <=> 2 CO2 + 2 Ammonia (R00005, EC 3.5.1.54). Catalysed by allophanate hydrolase: atzF (ACR9FF_09750), atzF (ACR9FF_13990).
- Urea <=> HCO3-. Urea + 2 H2O <=> HCO3- + 2 Ammonia (R13420, EC 3.5.1.5). Catalysed by urease subunit alpha: ureC (ACR9FF_21195).
- D-Tagatose 6-phosphate <=> D-Tagatose 1,6-bisphosphate. D-Tagatose 6-phosphate + ATP <=> D-Tagatose 1,6-bisphosphate + ADP (R03236, EC 2.7.1.11). Catalysed by 6-phosphofructokinase 1: pfkA.
- D-Tagatose 6-phosphate <=> D-Tagatose 1,6-bisphosphate. CTP + D-Tagatose 6-phosphate <=> CDP + D-Tagatose 1,6-bisphosphate (R03237, EC 2.7.1.11). Catalysed by 6-phosphofructokinase 1: pfkA.
- D-Tagatose 6-phosphate <=> D-Tagatose 1,6-bisphosphate. UTP + D-Tagatose 6-phosphate <=> UDP + D-Tagatose 1,6-bisphosphate (R03238, EC 2.7.1.11). Catalysed by 6-phosphofructokinase 1: pfkA.
- D-Tagatose 6-phosphate <=> D-Tagatose 1,6-bisphosphate. ITP + D-Tagatose 6-phosphate <=> IDP + D-Tagatose 1,6-bisphosphate (R03239, EC 2.7.1.11). Catalysed by 6-phosphofructokinase 1: pfkA.
- N-Acetyl-D-glucosamine 6-phosphate <=> D-Glucosamine 6-phosphate. N-Acetyl-D-glucosamine 6-phosphate + H2O <=> D-Glucosamine 6-phosphate + Acetate (R02059, EC 3.5.1.25). Catalysed by N-acetylglucosamine-6-phosphate deacetylase: nagA (ACR9FF_21850).
- Cardiolipin <=> Phosphatidylglycerol. 2 Phosphatidylglycerol <=> Cardiolipin + Glycerol (R07390, EC 2.7.8.-). Catalysed by cardiolipin synthase A/B: cls (ACR9FF_24185), cls (ACR9FF_28650).
- Deoxycytidine <=> dCMP. dCMP + H2O <=> Deoxycytidine + Orthophosphate (R01664, EC 3.1.3.89). Catalysed by 5'-deoxynucleotidase: yfbR.
- Nicotinamide D-ribonucleotide <=> NAD+. ATP + Nicotinamide D-ribonucleotide <=> Diphosphate + NAD+ (R00137, EC 2.7.7.18). Catalysed by nicotinate-nucleotide adenylyltransferase: nadD.
- Deoxycytidine <=> Deoxyuridine. Deoxycytidine + H2O <=> Deoxyuridine + Ammonia (R02485, EC 3.5.4.5). Catalysed by cytidine deaminase: cdd.
- Deoxyuridine <=> dUMP. dUMP + H2O <=> Deoxyuridine + Orthophosphate (R02102, EC 3.1.3.89). Catalysed by 5'-deoxynucleotidase: yfbR.
- 2-Deoxy-D-ribose 1-phosphate <=> 2-Deoxy-D-ribose 5-phosphate (R02749, EC 5.4.2.7). Catalysed by phosphopentomutase: deoB.
- Hydrogen selenide <=> Selenophosphoric acid. ATP + Hydrogen selenide + H2O <=> AMP + Selenophosphoric acid + Orthophosphate (R03595, EC 2.7.9.3). Catalysed by selenide, water dikinase: selD (ACR9FF_20310).
- Glutaminyl-tRNA <=> L-Glutamyl-tRNA(Gln). Glutaminyl-tRNA + L-Glutamate + Orthophosphate + ADP <=> L-Glutamyl-tRNA(Gln) + L-Glutamine + ATP + H2O (R03905, EC 6.3.5.7). Catalysed by aspartyl-tRNA(Asn)/glutamyl-tRNA(Gln) amidotransferase subunit B: gatB (ACR9FF_05690).
- L-Glutamyl-tRNA(Gln) <=> L-Glutamate. ATP + L-Glutamate + tRNA(Gln) <=> AMP + Diphosphate + L-Glutamyl-tRNA(Gln) (R03651, EC 6.1.1.24). Catalysed by nondiscriminating glutamyl-tRNA synthetase: gltX.
- Selenohomocysteine <=> L-Selenomethionine. Selenohomocysteine + 5-Methyltetrahydropteroyltri-L-glutamate <=> L-Selenomethionine + Tetrahydropteroyltri-L-glutamate (R09365, EC 2.1.1.14). Catalysed by 5-methyltetrahydropteroyltriglutamate--homocysteine methyltransferase: metE.
- 1D-chiro-Inositol <=> 1-Keto-D-chiro-inositol. 1D-chiro-Inositol + NAD+ <=> 1-Keto-D-chiro-inositol + NADH + H+ (R09951, EC 1.1.1.369). Catalysed by myo-inositol 2-dehydrogenase / D-chiro-inositol 1-dehydrogenase: iolG.

## Other genes on the map
- atpE (ACR9FF_28370): F-type H+-transporting ATPase subunit c [K02110]
- atpA (ACR9FF_28355): F-type H+/Na+-transporting ATPase subunit alpha [K02111; EC 7.1.2.2, 7.2.2.1]
- coxB (ACR9FF_25665): cytochrome c oxidase subunit II [K02275; EC 7.1.1.9]
- qcrB (ACR9FF_11960): quinol---cytochrome c reductase cytochrome b subunit, bacillus type [K03887; EC 7.1.1.8]

## Modules complete in this genome
- De novo purine biosynthesis, PRPP + glutamine => IMP (M00048)
- Formaldehyde assimilation, ribulose monophosphate pathway (M00345)
- Citrate cycle, second carbon oxidation, 2-oxoglutarate => oxaloacetate (M00011)
- Cytochrome bc1 complex respiratory unit (M00151)
- Cytochrome c oxidase, prokaryotes (M00155)
- UDP-Glc biosynthesis, Glc => UDP-Glc (M00549)
- Assimilatory nitrate reduction, nitrate => ammonia (M00531)
- Isoleucine biosynthesis, threonine => 2-oxobutanoate => isoleucine (M00570)
- F-type ATPase, prokaryotes and chloroplasts (M00157)
- Glycogen biosynthesis, glucose-1P => glycogen/starch (M00854)
- UDP-GlcNAc biosynthesis, prokaryotes, Fru-6P => UDP-GlcNAc (M00909)
- UDP-MurNAc biosynthesis, Fru-6P => UDP-MurNAc (M00995)
- PreQ1 biosynthesis, GTP => 7-Aminomethyl-7-deazaguanine (M00988)
- UDP-GlcA/GalA biosynthesis, UDP-Glc => UDP-GlcA => UDP-GalA (M00999)
- GDP-D-Rha biosynthesis, GDP-Man => GDP-D-Rha (M01018)
